Histidine metabolism in Slackia heliotrinireducens
Subsystem of 84110.0 (lanl/friendlyNets), a genome-scale metabolic model of Slackia heliotrinireducens. It holds 10 reactions and 11 genes.
The model file names no subsystems; reactions are grouped by the subsystem or pathway that their identifiers have in BiGG, VMH, KEGG or MetaCyc, so a group may be only a fragment of its pathway.

1. 5-Amino-2-oxopentanoate:2-oxoglutarate aminotransferase (rxn02320_c0), EC 2.6.1.9
   L-histidinol-phosphate + 2-Oxoglutarate ⇌ imidazole acetol-phosphate + L-Glutamate  (cytosol)
   Genes: VEG99128.1 and VEH01009.1

2. 1-(5-phospho-D-ribosyl)-ATP:diphosphate phospho-alpha-D-ribosyl-transferase (rxn00789_c0), EC 2.4.2.17
   ATP + PRPP → Phosphoribosyl-ATP + PPi + H+  (cytosol)
   Genes: VEH01013.1 or VEH01013.1

3. L-Histidinol-phosphate phosphohydrolase (rxn02160_c0), EC 3.1.3.15
   H2O + L-histidinol-phosphate → L-Histidinol + Phosphate  (cytosol)
   Genes: VEH00997.1

4. L-Histidinol:NAD+ oxidoreductase (rxn02159_c0), EC 1.1.1.23
   NAD + L-Histidinol ⇌ L-Histidinal + NADH + H+  (cytosol)
   Genes: VEH01011.1

5. L-Histidinal:NAD+ oxidoreductase (rxn00863_c0), EC 1.1.1.23
   H2O + NAD + L-Histidinal → NADH + 2 H+ + L-Histidine  (cytosol)
   Genes: VEH01011.1

6. 1-(5-phospho-D-ribosyl)-AMP 1,6-hydrolase (rxn02835_c0), EC 3.5.4.19
   Phosphoribosyl-AMP + H2O ⇌ phosphoribosylformiminoaicar-phosphate  (cytosol)
   Genes: VEH00999.1

7. N-(5'-Phospho-D-ribosylformimino)-5-amino-1- (5''-phospho-D-ribosyl)-4-imidazolecarboxamide ketol-isomerase (rxn03175_c0), EC 5.3.1.16
   H+ + phosphoribosylformiminoaicar-phosphate ⇌ phosphoribulosylformimino-AICAR-phosphate  (cytosol)
   Genes: VEH01003.1

8. Imidazole-glycerol-3-phosphate synthase (rxn03135_c0), EC 2.4.2.-, 4.1.3.-, 4.3.2.10
   L-Glutamine + phosphoribulosylformimino-AICAR-phosphate → D-erythro-imidazol-glycerol-phosphate + L-Glutamate + 2 H+ + AICAR  (cytosol)
   Genes: VEH01001.1 or VEH01005.1

9. D-erythro-1-(Imidazol-4-yl)glycerol 3-phosphate hydro-lyase (rxn02473_c0), EC 4.2.1.19
   D-erythro-imidazol-glycerol-phosphate → H2O + imidazole acetol-phosphate  (cytosol)
   Genes: VEH01007.1

10. Imidazole acetaldehyde:NAD+ oxidoreductase (rxn02853_c0), EC 1.2.1.3
   Imidazole acetaldehyde + H2O + NAD → 4-Imidazoleacetate + NADH + 2 H+  (cytosol)
   Genes: VEH02727.1